A KEGG organism pathway
Organism: Caldimonas aquatica (Prokaryotes > Bacteria > Betaproteobacteria > Caldimonas)
The steps and any description are KEGG's general ones. This genome's genes are matched to them by orthology.

Reaction sequence 1:
Step 1: Pyruvate => (S)-2-Acetolactate. (S)-2-Acetolactate + CO2 <=> 2 Pyruvate (R00226, EC 2.2.1.6). Catalysed by acetolactate synthase I/II/III large subunit: OMP39_08320, OMP39_09550; acetolactate synthase I/III small subunit: ilvN (OMP39_09545).
Step 2: (S)-2-Acetolactate <=> 3-Hydroxy-3-methyl-2-oxobutanoic acid (R05071, EC 1.1.1.86). Catalysed by ketol-acid reductoisomerase: ilvC (OMP39_09540).
Step 3: 3-Hydroxy-3-methyl-2-oxobutanoic acid => (R)-2,3-Dihydroxy-3-methylbutanoate. (R)-2,3-Dihydroxy-3-methylbutanoate + NADP+ <=> 3-Hydroxy-3-methyl-2-oxobutanoic acid + NADPH + H+ (R04440, EC 1.1.1.86). Catalysed by ketol-acid reductoisomerase: ilvC.
* Alternative to steps 2-3: (S)-2-Acetolactate => (R)-2,3-Dihydroxy-3-methylbutanoate. (R)-2,3-Dihydroxy-3-methylbutanoate + NADP+ <=> (S)-2-Acetolactate + NADPH + H+ (R04439, EC 1.1.1.86). Catalysed by ketol-acid reductoisomerase: ilvC.
Step 4: (R)-2,3-Dihydroxy-3-methylbutanoate => 3-Methyl-2-oxobutanoic acid. (R)-2,3-Dihydroxy-3-methylbutanoate <=> 3-Methyl-2-oxobutanoic acid + H2O (R04441, EC 4.2.1.9). Catalysed by dihydroxy-acid dehydratase: ilvD (OMP39_09905).
Step 5: 3-Methyl-2-oxobutanoic acid <=> L-Valine. L-Valine + 2-Oxoglutarate <=> 3-Methyl-2-oxobutanoic acid + L-Glutamate (R01214, EC 2.6.1.42). Catalysed by branched-chain amino acid aminotransferase: OMP39_14300.
Step 6: New starting compound: 2-Oxobutanoate => (S)-2-Aceto-2-hydroxybutanoate. Pyruvate + 2-Oxobutanoate <=> (S)-2-Aceto-2-hydroxybutanoate + CO2 (R08648, EC 2.2.1.6). Catalysed by acetolactate synthase I/II/III large subunit: OMP39_08320, OMP39_09550; acetolactate synthase I/III small subunit: ilvN.
Step 7: (S)-2-Aceto-2-hydroxybutanoate <=> (R)-3-Hydroxy-3-methyl-2-oxopentanoate (R05069, EC 1.1.1.86). Catalysed by ketol-acid reductoisomerase: ilvC.
Step 8: (R)-3-Hydroxy-3-methyl-2-oxopentanoate => (R)-2,3-Dihydroxy-3-methylpentanoate. (R)-2,3-Dihydroxy-3-methylpentanoate + NADP+ <=> (R)-3-Hydroxy-3-methyl-2-oxopentanoate + NADPH + H+ (R05068, EC 1.1.1.86). Catalysed by ketol-acid reductoisomerase: ilvC.
Step 9: (R)-2,3-Dihydroxy-3-methylpentanoate => (S)-3-Methyl-2-oxopentanoic acid. (R)-2,3-Dihydroxy-3-methylpentanoate <=> (S)-3-Methyl-2-oxopentanoic acid + H2O (R05070, EC 4.2.1.9). Catalysed by dihydroxy-acid dehydratase: ilvD.
Step 10: (S)-3-Methyl-2-oxopentanoic acid <=> L-Isoleucine. L-Isoleucine + 2-Oxoglutarate <=> (S)-3-Methyl-2-oxopentanoic acid + L-Glutamate (R02199, EC 2.6.1.42). Catalysed by branched-chain amino acid aminotransferase: OMP39_14300.

Reaction sequence 2:
Step 1: L-Aspartate => 4-Phospho-L-aspartate. ATP + L-Aspartate <=> ADP + 4-Phospho-L-aspartate (R00480, EC 2.7.2.4). Catalysed by aspartate kinase: OMP39_06780.
Step 2: 4-Phospho-L-aspartate => L-Aspartate 4-semialdehyde. L-Aspartate 4-semialdehyde + Orthophosphate + NADP+ <=> 4-Phospho-L-aspartate + NADPH + H+ (R02291, EC 1.2.1.11). Catalysed by aspartate-semialdehyde dehydrogenase: asd (OMP39_05500).
Step 3: L-Aspartate 4-semialdehyde => (2S,4S)-4-Hydroxy-2,3,4,5-tetrahydrodipicolinate. L-Aspartate 4-semialdehyde + Pyruvate <=> (2S,4S)-4-Hydroxy-2,3,4,5-tetrahydrodipicolinate + H2O (R10147, EC 4.3.3.7). Catalysed by 4-hydroxy-tetrahydrodipicolinate synthase: dapA (OMP39_10060).
Step 4: (2S,4S)-4-Hydroxy-2,3,4,5-tetrahydrodipicolinate => 2,3,4,5-Tetrahydrodipicolinate. 2,3,4,5-Tetrahydrodipicolinate + NAD+ + H2O <=> (2S,4S)-4-Hydroxy-2,3,4,5-tetrahydrodipicolinate + NADH + H+ (R04198, EC 1.17.1.8). Catalysed by 4-hydroxy-tetrahydrodipicolinate reductase: dapB (OMP39_01210). Alternatively: 2,3,4,5-Tetrahydrodipicolinate + NADP+ + H2O <=> (2S,4S)-4-Hydroxy-2,3,4,5-tetrahydrodipicolinate + NADPH + H+ (R04199, EC 1.17.1.8). Catalysed by 4-hydroxy-tetrahydrodipicolinate reductase: dapB.
Step 5: 2,3,4,5-Tetrahydrodipicolinate => N-Succinyl-2-L-amino-6-oxoheptanedioate. Succinyl-CoA + 2,3,4,5-Tetrahydrodipicolinate + H2O <=> CoA + N-Succinyl-2-L-amino-6-oxoheptanedioate (R04365, EC 2.3.1.117). Catalysed by 2,3,4,5-tetrahydropyridine-2,6-dicarboxylate N-succinyltransferase: dapD (OMP39_08055).
Step 6: N-Succinyl-2-L-amino-6-oxoheptanedioate => N-Succinyl-LL-2,6-diaminoheptanedioate. N-Succinyl-LL-2,6-diaminoheptanedioate + 2-Oxoglutarate <=> N-Succinyl-2-L-amino-6-oxoheptanedioate + L-Glutamate (R04475, EC 2.6.1.17). Catalysed by acetylornithine/N-succinyldiaminopimelate aminotransferase: OMP39_10920; N-succinyldiaminopimelate aminotransferase: dapC (OMP39_08050).
Step 7: N-Succinyl-LL-2,6-diaminoheptanedioate => LL-2,6-Diaminoheptanedioate. N-Succinyl-LL-2,6-diaminoheptanedioate + H2O <=> Succinate + LL-2,6-Diaminoheptanedioate (R02734, EC 3.5.1.18). Catalysed by succinyl-diaminopimelate desuccinylase: dapE (OMP39_08065).
Step 8: LL-2,6-Diaminoheptanedioate <=> meso-2,6-Diaminoheptanedioate (R02735, EC 5.1.1.7). Catalysed by diaminopimelate epimerase: dapF (OMP39_11635).
Step 9: meso-2,6-Diaminoheptanedioate => L-Lysine. meso-2,6-Diaminoheptanedioate <=> L-Lysine + CO2 (R00451, EC 4.1.1.20). Catalysed by diaminopimelate decarboxylase: lysA (OMP39_11615).

Reaction sequence 3:
Step 1: Phosphoenolpyruvate + D-Erythrose 4-phosphate => 2-Dehydro-3-deoxy-D-arabino-heptonate 7-phosphate. Phosphoenolpyruvate + D-Erythrose 4-phosphate + H2O <=> 2-Dehydro-3-deoxy-D-arabino-heptonate 7-phosphate + Orthophosphate (R01826, EC 2.5.1.54). Catalysed by 3-deoxy-7-phosphoheptulonate synthase: OMP39_15150.
Step 2: 2-Dehydro-3-deoxy-D-arabino-heptonate 7-phosphate => 3-Dehydroquinate. 2-Dehydro-3-deoxy-D-arabino-heptonate 7-phosphate <=> 3-Dehydroquinate + Orthophosphate (R03083, EC 4.2.3.4). Catalysed by 3-dehydroquinate synthase: aroB (OMP39_11560).
Step 3: 3-Dehydroquinate => 3-Dehydroshikimate. 3-Dehydroquinate <=> 3-Dehydroshikimate + H2O (R03084, EC 4.2.1.10). Catalysed by 3-dehydroquinate dehydratase II: aroQ (OMP39_12220).
Step 4: 3-Dehydroshikimate => Shikimate. Shikimate + NADP+ <=> 3-Dehydroshikimate + NADPH + H+ (R02413, EC 1.1.1.25). Catalysed by shikimate dehydrogenase: aroE (OMP39_12200).
Step 5: Shikimate => Shikimate 3-phosphate. ATP + Shikimate <=> ADP + Shikimate 3-phosphate (R02412, EC 2.7.1.71). Catalysed by shikimate kinase: OMP39_11565.
Step 6: Shikimate 3-phosphate => 5-O-(1-Carboxyvinyl)-3-phosphoshikimate. Phosphoenolpyruvate + Shikimate 3-phosphate <=> Orthophosphate + 5-O-(1-Carboxyvinyl)-3-phosphoshikimate (R03460, EC 2.5.1.19). Catalysed by 3-phosphoshikimate 1-carboxyvinyltransferase: OMP39_10725.
Step 7: 5-O-(1-Carboxyvinyl)-3-phosphoshikimate => Chorismate. 5-O-(1-Carboxyvinyl)-3-phosphoshikimate <=> Chorismate + Orthophosphate (R01714, EC 4.2.3.5). Catalysed by chorismate synthase: aroC (OMP39_09725).

Reaction sequence 4 (genes listed for only part of it):
Step 1: 5-Phospho-alpha-D-ribose 1-diphosphate => 1-(5-Phospho-D-ribosyl)-ATP. 1-(5-Phospho-D-ribosyl)-ATP + Diphosphate <=> ATP + 5-Phospho-alpha-D-ribose 1-diphosphate (R01071, EC 2.4.2.17). Catalysed by ATP phosphoribosyltransferase: hisG (OMP39_02090); ATP phosphoribosyltransferase regulatory subunit: OMP39_08610.
Step 2: 1-(5-Phospho-D-ribosyl)-ATP => Phosphoribosyl-AMP. 1-(5-Phospho-D-ribosyl)-ATP + H2O <=> Phosphoribosyl-AMP + Diphosphate (R04035, EC 3.6.1.31). Catalysed by phosphoribosyl-ATP pyrophosphohydrolase: OMP39_02130.
Step 3: Phosphoribosyl-AMP => 5-(5-Phospho-D-ribosylaminoformimino)-1-(5-phosphoribosyl)-imidazole-4-carboxamide. Phosphoribosyl-AMP + H2O <=> 5-(5-Phospho-D-ribosylaminoformimino)-1-(5-phosphoribosyl)-imidazole-4-carboxamide (R04037, EC 3.5.4.19). Catalysed by phosphoribosyl-AMP cyclohydrolase: hisI (OMP39_02125).
Step 4: 5-(5-Phospho-D-ribosylaminoformimino)-1-(5-phosphoribosyl)-imidazole-4-carboxamide <=> N-(5'-Phospho-D-1'-ribulosylformimino)-5-amino-1-(5''-phospho-D-ribosyl)-4-imidazolecarboxamide (R04640, EC 5.3.1.16). Catalysed by phosphoribosylformimino-5-aminoimidazole carboxamide ribotide isomerase: hisA (OMP39_02115).
Step 5: N-(5'-Phospho-D-1'-ribulosylformimino)-5-amino-1-(5''-phospho-D-ribosyl)-4-imidazolecarboxamide => D-erythro-1-(Imidazol-4-yl)glycerol 3-phosphate. N-(5'-Phospho-D-1'-ribulosylformimino)-5-amino-1-(5''-phospho-D-ribosyl)-4-imidazolecarboxamide + L-Glutamine <=> D-erythro-1-(Imidazol-4-yl)glycerol 3-phosphate + 1-(5'-Phosphoribosyl)-5-amino-4-imidazolecarboxamide + L-Glutamate (R04558, EC 4.3.2.10). Catalysed by imidazole glycerol-phosphate synthase subunit HisF: hisF (OMP39_02120); imidazole glycerol-phosphate synthase subunit HisH: hisH (OMP39_02110).
Step 6: D-erythro-1-(Imidazol-4-yl)glycerol 3-phosphate => 3-(Imidazol-4-yl)-2-oxopropyl phosphate. D-erythro-1-(Imidazol-4-yl)glycerol 3-phosphate <=> 3-(Imidazol-4-yl)-2-oxopropyl phosphate + H2O (R03457, EC 4.2.1.19). Catalysed by imidazoleglycerol-phosphate dehydratase: hisB (OMP39_02105).
Step 7: 3-(Imidazol-4-yl)-2-oxopropyl phosphate => L-Histidinol phosphate. L-Histidinol phosphate + 2-Oxoglutarate <=> 3-(Imidazol-4-yl)-2-oxopropyl phosphate + L-Glutamate (R03243, EC 2.6.1.9). Catalysed by histidinol-phosphate aminotransferase: hisC (OMP39_02100).
Step 8: L-Histidinol phosphate => L-Histidinol. Reaction R03013. No gene is listed for this step.
Step 9: L-Histidinol => L-Histidinal. L-Histidinol + NAD+ <=> L-Histidinal + NADH + H+ (R03012, EC 1.1.1.23). Catalysed by histidinol dehydrogenase: hisD (OMP39_02095).
Step 10: L-Histidinal => L-Histidine. L-Histidinal + H2O + NAD+ <=> L-Histidine + NADH + H+ (R01163, EC 1.1.1.23). Catalysed by histidinol dehydrogenase: hisD.

Reaction sequence 5:
Step 1: Chorismate => Anthranilate. Chorismate + Ammonia <=> Anthranilate + Pyruvate + H2O (R00985, EC 4.1.3.27). Catalysed by anthranilate synthase component I: trpE (OMP39_13710); anthranilate synthase component II: OMP39_13705. Alternatively: Chorismate + L-Glutamine <=> Anthranilate + Pyruvate + L-Glutamate (R00986, EC 4.1.3.27). Catalysed by anthranilate synthase component I: trpE; anthranilate synthase component II: OMP39_13705.
Step 2: Anthranilate => N-(5-Phospho-D-ribosyl)anthranilate. N-(5-Phospho-D-ribosyl)anthranilate + Diphosphate <=> Anthranilate + 5-Phospho-alpha-D-ribose 1-diphosphate (R01073, EC 2.4.2.18). Catalysed by anthranilate phosphoribosyltransferase: trpD (OMP39_13700).
Step 3: N-(5-Phospho-D-ribosyl)anthranilate <=> 1-(2-Carboxyphenylamino)-1-deoxy-D-ribulose 5-phosphate (R03509, EC 5.3.1.24). Catalysed by phosphoribosylanthranilate isomerase: OMP39_05515.
Step 4: 1-(2-Carboxyphenylamino)-1-deoxy-D-ribulose 5-phosphate => Indoleglycerol phosphate. 1-(2-Carboxyphenylamino)-1-deoxy-D-ribulose 5-phosphate <=> Indoleglycerol phosphate + CO2 + H2O (R03508, EC 4.1.1.48). Catalysed by indole-3-glycerol phosphate synthase: trpC (OMP39_13695).
Step 5: Indoleglycerol phosphate => L-Tryptophan. L-Serine + Indoleglycerol phosphate <=> L-Tryptophan + D-Glyceraldehyde 3-phosphate + H2O (R02722, EC 4.2.1.20). Catalysed by tryptophan synthase alpha chain: trpA (OMP39_05525); tryptophan synthase beta chain: trpB (OMP39_05520).

Reaction sequence 6:
Step 1: Glycerone phosphate <=> D-Glyceraldehyde 3-phosphate. D-Glyceraldehyde 3-phosphate <=> Glycerone phosphate (R01015, EC 5.3.1.1). Catalysed by triosephosphate isomerase (TIM): tpiA (OMP39_09860).
Step 2: D-Glyceraldehyde 3-phosphate <=> 3-Phospho-D-glyceroyl phosphate. D-Glyceraldehyde 3-phosphate + Orthophosphate + NAD+ <=> 3-Phospho-D-glyceroyl phosphate + NADH + H+ (R01061, EC 1.2.1.12). Catalysed by glyceraldehyde 3-phosphate dehydrogenase (phosphorylating): gap (OMP39_01410).
Step 3: 3-Phospho-D-glyceroyl phosphate <=> 3-Phospho-D-glycerate. ATP + 3-Phospho-D-glycerate <=> ADP + 3-Phospho-D-glyceroyl phosphate (R01512, EC 2.7.2.3). Catalysed by phosphoglycerate kinase: OMP39_11710.
Step 4: 3-Phospho-D-glycerate <=> 2-Phospho-D-glycerate. 2-Phospho-D-glycerate <=> 3-Phospho-D-glycerate (R01518, EC 5.4.2.11). Catalysed by 2,3-bisphosphoglycerate-dependent phosphoglycerate mutase: gpmA (OMP39_02970); 2,3-bisphosphoglycerate-dependent phosphoglycerate mutase: OMP39_12975.
Step 5: 2-Phospho-D-glycerate <=> Phosphoenolpyruvate. 2-Phospho-D-glycerate <=> Phosphoenolpyruvate + H2O (R00658, EC 4.2.1.11). Catalysed by enolase 1/2/3: eno (OMP39_06045).
Step 6: Phosphoenolpyruvate => Pyruvate. ATP + Pyruvate <=> ADP + Phosphoenolpyruvate (R00200, EC 2.7.1.40). Catalysed by pyruvate kinase: pyk (OMP39_11715).

Reaction sequence 7:
Step 1: L-Aspartate => 4-Phospho-L-aspartate. Reaction R00480 (OMP39_06780), as in step 1 of reaction sequence 2.
Step 2: 4-Phospho-L-aspartate => L-Aspartate 4-semialdehyde. Reaction R02291 (asd), as in step 2 of reaction sequence 2.
Step 3: L-Aspartate 4-semialdehyde => L-Homoserine. L-Homoserine + NAD+ <=> L-Aspartate 4-semialdehyde + NADH + H+ (R01773, EC 1.1.1.3). Catalysed by homoserine dehydrogenase: OMP39_08420. Alternatively: L-Homoserine + NADP+ <=> L-Aspartate 4-semialdehyde + NADPH + H+ (R01775, EC 1.1.1.3). Catalysed by homoserine dehydrogenase: OMP39_08420.
Step 4: L-Homoserine => O-Phospho-L-homoserine. ATP + L-Homoserine <=> ADP + O-Phospho-L-homoserine (R01771, EC 2.7.1.39). Catalysed by homoserine kinase type II: OMP39_04780.
Step 5: O-Phospho-L-homoserine => L-Threonine. O-Phospho-L-homoserine + H2O <=> L-Threonine + Orthophosphate (R01466, EC 4.2.3.1). Catalysed by threonine synthase: thrC (OMP39_08415).

Reaction sequence 8:
Step 1: L-Glutamate => N-Acetyl-L-glutamate. Acetyl-CoA + L-Glutamate <=> CoA + N-Acetyl-L-glutamate (R00259, EC 2.3.1.1). Catalysed by glutamate N-acetyltransferase / amino-acid N-acetyltransferase: argJ (OMP39_02225); amino-acid N-acetyltransferase: argA (OMP39_06830).
Step 2: N-Acetyl-L-glutamate => N-Acetyl-L-glutamate 5-phosphate. ATP + N-Acetyl-L-glutamate <=> ADP + N-Acetyl-L-glutamate 5-phosphate (R02649, EC 2.7.2.8). Catalysed by acetylglutamate kinase: argB (OMP39_02285).
Step 3: N-Acetyl-L-glutamate 5-phosphate => N-Acetyl-L-glutamate 5-semialdehyde. N-Acetyl-L-glutamate 5-semialdehyde + Orthophosphate + NADP+ <=> N-Acetyl-L-glutamate 5-phosphate + NADPH + H+ (R03443, EC 1.2.1.38). Catalysed by N-acetyl-gamma-glutamyl-phosphate reductase: argC (OMP39_13245).
Step 4: N-Acetyl-L-glutamate 5-semialdehyde => N-Acetylornithine. N-Acetylornithine + 2-Oxoglutarate <=> N-Acetyl-L-glutamate 5-semialdehyde + L-Glutamate (R02283, EC 2.6.1.11). Catalysed by acetylornithine/N-succinyldiaminopimelate aminotransferase: OMP39_10920.
Step 5: N-Acetylornithine => L-Ornithine. N-Acetylornithine + L-Glutamate <=> L-Ornithine + N-Acetyl-L-glutamate (R02282, EC 2.3.1.35). Catalysed by glutamate N-acetyltransferase / amino-acid N-acetyltransferase: argJ.

Reaction sequence 9:
Step 1: D-Fructose 6-phosphate + D-Glyceraldehyde 3-phosphate <=> D-Erythrose 4-phosphate + D-Xylulose 5-phosphate (R01067, EC 2.2.1.1). Catalysed by transketolase: tkt (OMP39_01405).
Step 2: D-Erythrose 4-phosphate + D-Fructose 6-phosphate <=> Sedoheptulose 7-phosphate + D-Glyceraldehyde 3-phosphate. Sedoheptulose 7-phosphate + D-Glyceraldehyde 3-phosphate <=> D-Erythrose 4-phosphate + D-Fructose 6-phosphate (R08575, EC 2.2.1.2). Catalysed by transaldolase: tal (OMP39_11495).
Step 3: Sedoheptulose 7-phosphate + D-Glyceraldehyde 3-phosphate <=> D-Ribose 5-phosphate + D-Xylulose 5-phosphate (R01641, EC 2.2.1.1). Catalysed by transketolase: tkt.
Step 4: D-Xylulose 5-phosphate <=> D-Ribulose 5-phosphate. D-Ribulose 5-phosphate <=> D-Xylulose 5-phosphate (R01529, EC 5.1.3.1). Catalysed by ribulose-phosphate 3-epimerase: rpe (OMP39_13725).
Step 5: D-Ribulose 5-phosphate <=> D-Ribose 5-phosphate. D-Ribose 5-phosphate <=> D-Ribulose 5-phosphate (R01056, EC 5.3.1.6). Catalysed by ribose 5-phosphate isomerase A: rpiA (OMP39_06455).

Reaction sequence 10:
Step 1: 3-Phospho-D-glycerate <=> 3-Phosphonooxypyruvate. 3-Phospho-D-glycerate + NAD+ <=> 3-Phosphonooxypyruvate + NADH + H+ (R01513, EC 1.1.1.95). Catalysed by D-3-phosphoglycerate dehydrogenase / 2-oxoglutarate reductase: serA (OMP39_01260), OMP39_01805, OMP39_07280.
Step 2: 3-Phosphonooxypyruvate <=> O-Phospho-L-serine. O-Phospho-L-serine + 2-Oxoglutarate <=> 3-Phosphonooxypyruvate + L-Glutamate (R04173, EC 2.6.1.52). Catalysed by phosphoserine aminotransferase: serC (OMP39_10710).
Step 3: O-Phospho-L-serine => L-Serine. O-Phospho-L-serine + H2O <=> L-Serine + Orthophosphate (R00582, EC 3.1.3.3). Catalysed by phosphoserine phosphatase: serB (OMP39_08265).

Reaction sequence 11:
Step 1: Chorismate <=> Prephenate (R01715, EC 5.4.99.5). Catalysed by chorismate mutase / prephenate dehydratase: pheA (OMP39_10715).
Step 2: Prephenate => Phenylpyruvate. Prephenate <=> Phenylpyruvate + H2O + CO2 (R01373, EC 4.2.1.51). Catalysed by chorismate mutase / prephenate dehydratase: pheA.
Step 3: Phenylpyruvate => L-Phenylalanine. L-Phenylalanine + 2-Oxoglutarate <=> Phenylpyruvate + L-Glutamate (R00694, EC 2.6.1.57, 2.6.1.9). Catalysed by histidinol-phosphate aminotransferase: hisC; aromatic-amino-acid transaminase: OMP39_06245, OMP39_14270.

Reaction sequence 12:
Step 1: Chorismate => Prephenate. Reaction R01715 (pheA), as in step 1 of reaction sequence 11.
Step 2: Prephenate => 3-(4-Hydroxyphenyl)pyruvate. Prephenate + NAD+ <=> 3-(4-Hydroxyphenyl)pyruvate + CO2 + NADH + H+ (R01728, EC 1.3.1.12). Catalysed by prephenate dehydrogenase: OMP39_10720.
Step 3: 3-(4-Hydroxyphenyl)pyruvate => L-Tyrosine. L-Tyrosine + 2-Oxoglutarate <=> 3-(4-Hydroxyphenyl)pyruvate + L-Glutamate (R00734, EC 2.6.1.57, 2.6.1.9). Catalysed by histidinol-phosphate aminotransferase: hisC; aromatic-amino-acid transaminase: OMP39_06245, OMP39_14270.

Reaction sequence 13:
Step 1: Oxaloacetate + Acetyl-CoA => Citrate. Citrate + CoA <=> Acetyl-CoA + H2O + Oxaloacetate (R00351, EC 2.3.3.1, 2.3.3.5). Catalysed by citrate synthase: OMP39_05470; 2-methylcitrate synthase: prpC (OMP39_05420).
Step 2: Citrate => Isocitrate. Citrate <=> cis-Aconitate + H2O (R01325, EC 4.2.1.3). Catalysed by aconitate hydratase: acnA (OMP39_05395); aconitate hydratase 2 / 2-methylisocitrate dehydratase: acnB (OMP39_05400). Then: Isocitrate <=> cis-Aconitate + H2O (R01900, EC 4.2.1.3). Catalysed by aconitate hydratase: acnA; aconitate hydratase 2 / 2-methylisocitrate dehydratase: acnB. Alternatively: Citrate <=> Isocitrate (R01324, EC 4.2.1.3). Catalysed by aconitate hydratase: acnA; aconitate hydratase 2 / 2-methylisocitrate dehydratase: acnB.
Step 3: Isocitrate => 2-Oxoglutarate. Isocitrate + NADP+ <=> Oxalosuccinate + NADPH + H+ (R01899, EC 1.1.1.42). Catalysed by isocitrate dehydrogenase: icd (OMP39_09150). Then: Oxalosuccinate <=> 2-Oxoglutarate + CO2 (R00268, EC 1.1.1.42). Catalysed by isocitrate dehydrogenase: icd. Alternatively: Isocitrate + NADP+ <=> 2-Oxoglutarate + CO2 + NADPH + H+ (R00267, EC 1.1.1.42). Catalysed by isocitrate dehydrogenase: icd.

Reaction sequence 14:
Step 1: L-Glutamate => L-Glutamyl 5-phosphate. ATP + L-Glutamate <=> ADP + L-Glutamyl 5-phosphate (R00239, EC 2.7.2.11). Catalysed by glutamate 5-kinase: proB (OMP39_02385).
Step 2: L-Glutamyl 5-phosphate => L-Glutamate 5-semialdehyde. L-Glutamate 5-semialdehyde + Orthophosphate + NADP+ <=> L-Glutamyl 5-phosphate + NADPH + H+ (R03313, EC 1.2.1.41). Catalysed by glutamate-5-semialdehyde dehydrogenase: OMP39_01450.
Step 3: L-Glutamate 5-semialdehyde => (S)-1-Pyrroline-5-carboxylate. L-Glutamate 5-semialdehyde <=> (S)-1-Pyrroline-5-carboxylate + H2O (R03314). Non-enzymatic.
Step 4: (S)-1-Pyrroline-5-carboxylate => L-Proline. L-Proline + NADP+ <=> (S)-1-Pyrroline-5-carboxylate + NADPH + H+ (R01251, EC 1.5.1.2). Catalysed by pyrroline-5-carboxylate reductase: proC (OMP39_14735).

Reaction sequence 15:
Step 1: Carbamoyl phosphate + L-Ornithine => L-Citrulline. Carbamoyl phosphate + L-Ornithine <=> Orthophosphate + L-Citrulline (R01398, EC 2.1.3.3). Catalysed by ornithine carbamoyltransferase: argF (OMP39_10925).
Step 2: L-Citrulline + L-Aspartate => N-(L-Arginino)succinate. ATP + L-Citrulline + L-Aspartate <=> AMP + Diphosphate + N-(L-Arginino)succinate (R01954, EC 6.3.4.5). Catalysed by argininosuccinate synthase: argG (OMP39_10955).
Step 3: N-(L-Arginino)succinate => L-Arginine + Fumarate. N-(L-Arginino)succinate <=> Fumarate + L-Arginine (R01086, EC 4.3.2.1). Catalysed by argininosuccinate lyase: argH (OMP39_04450).

Reaction sequence 16 (genes listed for only part of it):
Step 1: L-Aspartate => 4-Phospho-L-aspartate. Reaction R00480 (OMP39_06780), as in step 1 of reaction sequence 2.
Step 2: 4-Phospho-L-aspartate => L-Aspartate 4-semialdehyde. Reaction R02291 (asd), as in step 2 of reaction sequence 2.
Step 3: L-Aspartate 4-semialdehyde => L-Homoserine. Reaction R01773 (OMP39_08420), as in step 3 of reaction sequence 7. Alternatively: Reaction R01775 (OMP39_08420), as in step 3 of reaction sequence 7.
Step 4: L-Homoserine => O-Succinyl-L-homoserine. Succinyl-CoA + L-Homoserine <=> CoA + O-Succinyl-L-homoserine (R01777, EC 2.3.1.46). Catalysed by homoserine O-acetyltransferase/O-succinyltransferase: OMP39_00905.
Step 5: O-Succinyl-L-homoserine => L-Cystathionine. Reaction R03260. No gene is listed for this step.
Step 6: From the product of step 3: L-Homoserine => O-Phospho-L-homoserine. Reaction R01771 (OMP39_04780), as in step 4 of reaction sequence 7.
Step 7: O-Phospho-L-homoserine => L-Cystathionine. Reaction R13363. No gene is listed for this step.
Step 8: L-Cystathionine => L-Homocysteine. L-Cystathionine + H2O <=> L-Homocysteine + Ammonia + Pyruvate (R01286, EC 4.4.1.13). Catalysed by cysteine-S-conjugate beta-lyase: OMP39_08190.
Step 9: L-Homocysteine => L-Methionine. 5-Methyltetrahydrofolate + L-Homocysteine <=> Tetrahydrofolate + L-Methionine (R00946, EC 2.1.1.13). Catalysed by 5-methyltetrahydrofolate--homocysteine methyltransferase: metH (OMP39_00845), OMP39_14080.

Reaction sequence 17 (genes listed for only part of it):
Step 1: Pyruvate => (R)-2-Methylmalate. Reaction R07399. No gene is listed for this step.
Step 2: (R)-2-Methylmalate => 2-Methylmaleate. (R)-2-Methylmalate <=> 2-Methylmaleate + H2O (R03896, EC 4.2.1.35). Catalysed by 3-isopropylmalate/(R)-2-methylmalate dehydratase large subunit: leuC (OMP39_05480); 3-isopropylmalate/(R)-2-methylmalate dehydratase small subunit: leuD (OMP39_05490).
Step 3: 2-Methylmaleate => D-erythro-3-Methylmalate. 2-Methylmaleate + H2O <=> D-erythro-3-Methylmalate (R03898, EC 4.2.1.35). Catalysed by 3-isopropylmalate/(R)-2-methylmalate dehydratase large subunit: leuC; 3-isopropylmalate/(R)-2-methylmalate dehydratase small subunit: leuD.
Step 4: D-erythro-3-Methylmalate => 2-Oxobutanoate. 2-Oxobutanoate + CO2 + NADH + H+ <=> D-erythro-3-Methylmalate + NAD+ (R00994, EC 1.1.1.85). Catalysed by 3-isopropylmalate dehydrogenase: leuB (OMP39_05495).

Reaction sequence 18 (genes listed for only part of it):
Step 1: D-Ribulose 5-phosphate + Formaldehyde <=> D-arabino-Hex-3-ulose 6-phosphate. Reaction R05338. No gene is listed for this step.
Step 2: D-arabino-Hex-3-ulose 6-phosphate <=> D-Fructose 6-phosphate. Reaction R05339. No gene is listed for this step.
Step 3: D-Fructose 6-phosphate <=> D-Fructose 1,6-bisphosphate. ATP + D-Fructose 6-phosphate <=> ADP + D-Fructose 1,6-bisphosphate (R00756, EC 2.7.1.11). Catalysed by ATP-dependent phosphofructokinase / diphosphate-dependent phosphofructokinase: OMP39_12170.
Step 4: D-Fructose 1,6-bisphosphate <=> D-Glyceraldehyde 3-phosphate. D-Fructose 1,6-bisphosphate <=> Glycerone phosphate + D-Glyceraldehyde 3-phosphate (R01068, EC 4.1.2.13). Catalysed by fructose-bisphosphate aldolase, class II: fba (OMP39_11720).

Further reactions:
* L-Threonine => 2-Oxobutanoate. L-Threonine <=> 2-Oxobutanoate + Ammonia (R00996, EC 4.3.1.19). Catalysed by threonine dehydratase: ilvA (OMP39_13060).
* L-Methionine => S-Adenosyl-L-methionine. Orthophosphate + Diphosphate + S-Adenosyl-L-methionine <=> ATP + L-Methionine + H2O (R00177, EC 2.5.1.6). Catalysed by S-adenosylmethionine synthetase: metK (OMP39_11650).
* S-Adenosyl-L-homocysteine => S-Ribosyl-L-homocysteine. S-Adenosyl-L-homocysteine + H2O <=> S-Ribosyl-L-homocysteine + Adenine (R00194, EC 3.2.2.9). Catalysed by adenosylhomocysteine nucleosidase: OMP39_00760.
* L-Arginine => L-Ornithine + Urea. L-Arginine + H2O <=> L-Ornithine + Urea (R00551, EC 3.5.3.1). Catalysed by arginase: rocF (OMP39_11320), OMP39_14290.
* Prephenate => L-Arogenate. Oxaloacetate + L-Arogenate <=> L-Aspartate + Prephenate (R01731, EC 2.6.1.57). Catalysed by aromatic-amino-acid transaminase: OMP39_06245, OMP39_14270.
* L-Arogenate => L-Phenylalanine. L-Arogenate <=> L-Phenylalanine + H2O + CO2 (R00691, EC 4.2.1.51). Catalysed by chorismate mutase / prephenate dehydratase: pheA.
* L-Serine => O-Acetyl-L-serine. L-Serine + Acetyl-CoA <=> O-Acetyl-L-serine + CoA (R00586, EC 2.3.1.30). Catalysed by serine O-acetyltransferase: cysE (OMP39_06090).
* D-Ribose 5-phosphate => 5-Phospho-alpha-D-ribose 1-diphosphate. ATP + D-Ribose 5-phosphate <=> AMP + 5-Phospho-alpha-D-ribose 1-diphosphate (R01049, EC 2.7.6.1). Catalysed by ribose-phosphate pyrophosphokinase: prs (OMP39_07660), OMP39_12340.
* 3-Methyl-2-oxobutanoic acid => alpha-Isopropylmalate. alpha-Isopropylmalate + CoA <=> Acetyl-CoA + 3-Methyl-2-oxobutanoic acid + H2O (R01213, EC 2.3.3.13). Catalysed by 2-isopropylmalate synthase: OMP39_09530.
* alpha-Isopropylmalate => (2R,3S)-3-Isopropylmalate. (2R,3S)-3-Isopropylmalate <=> alpha-Isopropylmalate (R10170, EC 4.2.1.33). Catalysed by 3-isopropylmalate/(R)-2-methylmalate dehydratase large subunit: leuC; 3-isopropylmalate/(R)-2-methylmalate dehydratase small subunit: leuD.
* (2R,3S)-3-Isopropylmalate => 4-Methyl-2-oxopentanoate. (2R,3S)-3-Isopropylmalate + NAD+ <=> 4-Methyl-2-oxopentanoate + CO2 + NADH + H+ (R10052, EC 1.1.1.85). Catalysed by 3-isopropylmalate dehydrogenase: leuB.
* L-Aspartate => L-Asparagine. ATP + L-Aspartate + L-Glutamine + H2O <=> AMP + Diphosphate + L-Asparagine + L-Glutamate (R00578, EC 6.3.5.4). Catalysed by asparagine synthase (glutamine-hydrolysing): asnB (OMP39_06370).
* L-Glutamine => L-Glutamate. 2 L-Glutamate + NADP+ <=> L-Glutamine + 2-Oxoglutarate + NADPH + H+ (R00114, EC 1.4.1.13). Catalysed by glutamate synthase (NADPH) large chain: OMP39_11545; glutamate synthase (NADPH) small chain: OMP39_11540.
* L-Threonine <=> Glycine. L-Threonine <=> Glycine + Acetaldehyde (R00751, EC 4.1.2.48). Catalysed by threonine aldolase: OMP39_09685.
* Glycine <=> L-Serine. 5,10-Methylenetetrahydrofolate + Glycine + H2O <=> Tetrahydrofolate + L-Serine (R00945, EC 2.1.2.1). Catalysed by glycine hydroxymethyltransferase: OMP39_10360.
* L-Serine => Pyruvate. L-Serine <=> Pyruvate + Ammonia (R00220, EC 4.3.1.17, 4.3.1.19). Catalysed by L-serine dehydratase: OMP39_09690; threonine dehydratase: ilvA.
* L-Ornithine => L-Proline. L-Ornithine <=> L-Proline + Ammonia (R00671, EC 4.3.1.12). Catalysed by ornithine cyclodeaminase: OMP39_14285.
* 2-Oxoglutarate <=> L-Glutamate. L-Alanine + 2-Oxoglutarate <=> Pyruvate + L-Glutamate (R00258, EC 2.6.1.2). Catalysed by alanine-synthesizing transaminase: OMP39_08425.
* (S)-1-Pyrroline-5-carboxylate => L-Proline. L-Proline + NAD+ <=> (S)-1-Pyrroline-5-carboxylate + NADH + H+ (R01248, EC 1.5.1.2). Catalysed by pyrroline-5-carboxylate reductase: proC.
* L-Phenylalanine => L-Tyrosine. Tetrahydrobiopterin + L-Phenylalanine + Oxygen <=> Dihydrobiopterin + L-Tyrosine + H2O (R01795, EC 1.14.16.1). Catalysed by phenylalanine-4-hydroxylase: phhA (OMP39_12900).
* O-Acetyl-L-serine => S-Sulfo-L-cysteine. O-Acetyl-L-serine + Thiosulfate <=> S-Sulfo-L-cysteine + Acetate (R03132, EC 2.5.1.144). Catalysed by S-sulfo-L-cysteine synthase (O-acetyl-L-serine-dependent): cysM (OMP39_04720).
* L-Histidinol => L-Histidine. L-Histidinol + 2 NAD+ + H2O <=> L-Histidine + 2 NADH + 2 H+ (R01158, EC 1.1.1.23). Catalysed by histidinol dehydrogenase: hisD.
* L-Leucine <=> 4-Methyl-2-oxopentanoate. L-Leucine + 2-Oxoglutarate <=> 4-Methyl-2-oxopentanoate + L-Glutamate (R01090, EC 2.6.1.42). Catalysed by branched-chain amino acid aminotransferase: OMP39_14300.

Name of this pathway: Biosynthesis of amino acids - Caldimonas aquatica
KEGG pathway saqa01230
Class: Pathway map

This map presents a modular architecture of the biosynthesis pathways of twenty amino acids, which may be viewed as consisting of the core part and its extensions. The core part is the KEGG module for conversion of three-carbon compounds from glyceraldehyde-3P to pyruvate, together with the pathways around serine and glycine. This KEGG module is the most conserved one in the KEGG MODULE database and is found in almost all the completely sequenced genomes. The extensions are the pathways containing the reaction modules RM001, RM033, RM032, and RM002 for biosynthesis of branched-chain amino acids (left) and basic amino acids (bottom), and the pathways for biosynthesis of histidine and aromatic amino acids (top right). It is interesting to note that the so-called essential amino acids that cannot be synthesized in human and other organisms generally appear in these extensions. Furthermore, the bottom extension of basic amino acids appears to be most divergent containing multiple pathways for lysine biosynthesis and multiple gene sets for arginine biosynthesis.

Modules complete in this genome:
* Valine/isoleucine biosynthesis, pyruvate => valine / 2-oxobutanoate => isoleucine (M00019)
* Serine biosynthesis, glycerate-3P => serine (M00020)
* Shikimate pathway, phosphoenolpyruvate + erythrose-4P => chorismate (M00022)
* Tryptophan biosynthesis, chorismate => tryptophan (M00023)
* Phenylalanine biosynthesis, chorismate => phenylpyruvate => phenylalanine (M00024)
* Tyrosine biosynthesis, chorismate => HPP => tyrosine (M00025)
* Histidine biosynthesis, PRPP => histidine (M00026)
* Ornithine biosynthesis, glutamate => ornithine (M00028)
* Citrate cycle, first carbon oxidation, oxaloacetate => 2-oxoglutarate (M00010)
* Glycolysis, core module involving three-carbon compounds (M00002)
* PRPP biosynthesis, ribose-5P => PRPP (M00005)
* Pentose phosphate pathway, non-oxidative phase, fructose-6P => ribose-5P (M00007)
* Proline biosynthesis, glutamate => proline (M00015)
* Lysine biosynthesis, succinyl-DAP pathway, aspartate => lysine (M00016)
* Threonine biosynthesis, aspartate => homoserine => threonine (M00018)
* Isoleucine biosynthesis, threonine => 2-oxobutanoate => isoleucine (M00570)
* Leucine biosynthesis, 2-oxoisovalerate => 2-oxoisocaproate (M00432)
* Arginine biosynthesis, ornithine => arginine (M00844)
